SRR9274739.asm1 (Gibbons-Lab/2021_microbiome_course_data): Nucleotide Metabolism
Organism: an organism or community that the file does not name
46 reactions and 16 genes.
The model file names no subsystems; reactions are grouped by the subsystem or pathway that their identifiers have in BiGG, VMH, KEGG or MetaCyc, so a group may be only a fragment of its pathway.

reaction | equation | compartment | EC | gene rule | PMID
ADK2: Adenylate kinase (Inorganic triphosphate) | AMP + Inorganic triphosphate <=> ADP + Diphosphate | cytosol | 2.7.4.3 | k141_158_10 | -
ADK2_1: Adenylate kinase (Inorganic triphosphate) | AMP + Inorganic triphosphate <=> ADP + Diphosphate | cytosol | - | k141_158_10 | -
AIRC4: NCAIR synthetase and NCAIR mutase | 5-amino-1-(5-phospho-D-ribosyl)imidazole + ATP + Bicarbonate => 5-amino-1-(5-phospho-D-ribosyl)imidazole-4-carboxylate + ADP + H+ + Phosphate | cytosol | - | k141_42_28 | -
ASPCT_2: Aspartate carbamoyltransferase | L-Aspartate + Carbamoyl phosphate => N-Carbamoyl-L-aspartate + H+ + Phosphate | cytosol | - | k141_154_83 | -
ATPX5P: ATP pyridoxal 5'-phosphotransferase | ATP + Pyridoxamine => ADP + Pyridoxamine 5'-phosphate + H+ | cytosol | - | k141_5_151 | -
CDDTPP: DTTP cytidine 5'-phosphotransferase | Cytidine + DTTP <=> CMP + DTDP + H+ | cytosol | - | k141_120_12 | -
CMPDAi: CMP deaminase | CMP + H2O + H+ => Ammonium + UMP | cytosol | 3.5.4.12 | k141_128_1 or k141_67_69 | -
CTPS1: CTP synthase  NH3 | ATP + Ammonium + UTP => ADP + CTP + 2 H+ + Phosphate | cytosol | 6.3.4.2 | k141_154_69 | -
CYTDK1_1: Cytidine kinase (ATP) | ATP + Cytidine => ADP + CMP + H+ | cytosol | - | k141_120_12 | -
CYTDK2_1: Cytidine kinase (GTP) | Cytidine + GTP => CMP + GDP + H+ | cytosol | - | k141_120_12 | -
CYTK11_1: Cytidylate kinase (dCMP,dGTP) | Cytidine + DGTP <=> CMP + DGDP + H+ | cytosol | - | k141_120_12 | -
DACTPP: DATP cytidine 5'-phosphotransferase | Cytidine + DATP => CMP + DADP + H+ | cytosol | - | k141_120_12 | -
DAUPP: DATP uridine 5'-phosphotransferase | DATP + Uridine => DADP + UMP + H+ | cytosol | - | k141_120_12 | -
DCPP: DCTP cytidine 5'-phosphotransferase | Cytidine + DCTP => CMP + DCDP + H+ | cytosol | - | k141_120_12 | -
DGUPP: DGTP uridine 5'-phosphotransferase | DGTP + Uridine => DGDP + UMP + H+ | cytosol | - | k141_120_12 | -
DHORD6: Dihydoorotic acid dehydrogenase NAD | (S)-Dihydroorotate + NAD+ => H+ + NADH + Orotate | cytosol | - | k141_154_110 and k141_154_111 | -
DTUPP: DTTP uridine 5'-phosphotransferase | DTTP + Uridine => DTDP + UMP + H+ | cytosol | - | k141_120_12 | -
DUCYTP: DUTP cytidine 5'-phosphotransferase | Cytidine + DUTP => CMP + DUDP + H+ | cytosol | - | k141_120_12 | -
DUUPP: DUTP uridine 5'-phosphotransferase | DUTP + Uridine => DUDP + UMP + H+ | cytosol | - | k141_120_12 | -
GLUTRS_3: Glutamyl-tRNA synthetase | ATP + L-Glutamate + TRNA (Glu) => AMP + L-Glutamyl-tRNA(Glu) + Diphosphate | cytosol | - | k141_35_30 | -
MCSNAH: 5-Methylcytosine aminohydrolase | 5-Methylcytosine + H2O + H+ => Ammonium + Thymine | cytosol | 3.5.4.1 | k141_128_46 | -
NTPP10_1: Nucleoside triphosphate pyrophosphorylase (ditp) | DITP(4-) + H2O => DIMP C10H12N4O7P + Diphosphate + H+ | cytosol | - | k141_49_44 | -
NTPP11_1: Nucleoside triphosphate pyrophosphorylase (xtp) | H2O + XTP => Diphosphate + Xanthosine 5'-phosphate + H+ | cytosol | - | k141_49_44 | -
NTPP1_1: Nucleoside triphosphate pyrophosphorylase (dgtp) | DGTP + H2O => DGMP + Diphosphate + H+ | cytosol | - | k141_49_44 | -
NTPP2_1: Nucleoside triphosphate pyrophosphorylase (gtp) | GTP + H2O => GMP + Diphosphate + H+ | cytosol | - | k141_49_44 | -
NTPP8_1: Nucleoside triphosphate pyrophosphorylase (utp) | H2O + UTP => Diphosphate + UMP + H+ | cytosol | - | k141_49_44 | -
NTPP9_1: Nucleoside triphosphate pyrophosphorylase (itp) | H2O + ITP => IMP + Diphosphate + H+ | cytosol | - | k141_49_44 | -
PUNP1_1: Purine-nucleoside phosphorylase (Adenosine) | Adenosine + Phosphate <=> Adenine + Alpha-D-Ribose 1-phosphate | cytosol | - | k141_87_7 | -
PUNP2_1: Purine-nucleoside phosphorylase (Deoxyadenosine) | Deoxyadenosine + Phosphate <=> 2-Deoxy-D-ribose 1-phosphate + Adenine | cytosol | - | k141_87_7 | -
DURIPP_1: Deoxyuridine phosphorylase | Deoxyuridine + Phosphate <=> 2-Deoxy-D-ribose 1-phosphate + Uracil | cytosol | - | k141_87_7 | -
PUNP4_1: Purine-nucleoside phosphorylase (Deoxyguanosine) | Deoxyguanosine + Phosphate <=> 2-Deoxy-D-ribose 1-phosphate + Guanine | cytosol | - | k141_87_7 | -
PUNP6_1: Purine-nucleoside phosphorylase (Deoxyinosine) | Deoxyinosine + Phosphate <=> 2-Deoxy-D-ribose 1-phosphate + Hypoxanthine | cytosol | - | k141_87_7 | -
PUNP5_1: Purine-nucleoside phosphorylase (Inosine) | Inosine + Phosphate <=> Hypoxanthine + Alpha-D-Ribose 1-phosphate | cytosol | - | k141_87_7 | -
PUNP7_1: Purine-nucleoside phosphorylase (Xanthosine) | Phosphate + Xanthosine <=> Alpha-D-Ribose 1-phosphate + Xanthine | cytosol | - | k141_87_7 | -
PYNP1_1: Pyrimidine-nucleoside phosphorylase (cytosine) | Cytidine + Phosphate <=> Cytosine + Alpha-D-Ribose 1-phosphate | cytosol | - | - | -
PUNP3_1: Purine-nucleoside phosphorylase (Guanosine) | Guanosine + Phosphate => Guanine + Alpha-D-Ribose 1-phosphate | cytosol | - | k141_87_7 | -
TMDK1_1: Thymidine kinase (ATP:thymidine) | ATP + Thymidine => ADP + DTMP + H+ | cytosol | - | k141_72_17 | -
UCPP: UTP cytidine 5'-phosphotransferase | Cytidine + UTP => CMP + UDP + H+ | cytosol | - | k141_120_12 | -
UDCTPP: DCTP uridine 5'-phosphotransferase | DCTP + Uridine => DCDP + UMP + H+ | cytosol | - | k141_120_12 | -
UDUPP: UTP uridine 5'-phosphotransferase | Uridine + UTP => UDP + UMP + H+ | cytosol | - | k141_120_12 | -
URIK1_1: Uridine kinase (ATP:Uridine) | ATP + Uridine => ADP + UMP + H+ | cytosol | - | k141_120_12 | -
URIK2_1: Uridine kinase (GTP:Uridine) | GTP + Uridine => GDP + UMP + H+ | cytosol | - | k141_120_12 | -
URIK3_1: Uridine kinase (ITP:Uridine) | ITP + Uridine => IDP + UMP + H+ | cytosol | - | k141_120_12 | -
UUPP: ITP cytidine 5'-phosphotransferase | Cytidine + ITP => CMP + IDP + H+ | cytosol | - | k141_142_67 | -
DURIK1_1: Deoxyuridine kinase (ATP:Deoxyuridine) | ATP + Deoxyuridine => ADP + DUMP + H+ | cytosol | - | k141_72_17 | -
NTD1_1: 5'-nucleotidase (dUMP) | DUMP + H2O => Deoxyuridine + Phosphate | cytosol | - | k141_72_17 | -